One subsystem of Lactobacillus gasseri 2016 (Tjmoutinho/Lactobacillus), a genome-scale metabolic model of Lactobacillus gasseri 2016: 3 reactions and 3 genes.
The model file names no subsystems; reactions are grouped by the subsystem or pathway that their identifiers have in BiGG, VMH, KEGG or MetaCyc, so a group may be only a fragment of its pathway.

- H2O + Cys-Gly <=> Glycine + L-Cysteine in the cytosol. L-cysteinylglycine dipeptidase (EC 3.4.11.1, 3.4.11.2, 3.4.11.23), encoded by 1346615_._3_._peg_._5 or 1346615_._3_._peg_._52.
- L-Glutamate + Cys-Gly => H2O + GSH in the cytosol. glutathione gamma-glutamylaminopeptidase (EC 2.3.2.2, 3.4.19.13), no gene assigned.
- 2 GSH + H2S2O3 <=> H+ + Sulfite + Oxidized glutathione + H2S in the cytosol. Thiosulfate:thiol sulfurtransferase (EC 2.8.1.3), encoded by 1346615_._3_._peg_._513.

Subsystem: Glutathione metabolism